Ether lipid metabolism in an organism or community that the file does not name
Subsystem of Model Exported from COBRA Toolbox (ashi198/GSMM_internship), a genome-scale metabolic model of an organism or community that the file does not name. It holds 4 reactions and 2 genes.

reaction | equation | compartment | EC | gene rule | PMID
R04311: 1-Acyl-glycerone-3-phosphate:long-chain-alcohol O-3-phospho-2-oxopropanyltransferase | Long-chain alcohol + Acylglycerone phosphate ⇌ Long-chain acid anion + O-Alkylglycerone phosphate | unknownCompartment1 | - | WP_102297251.1 | -
R07379: plasmenylethanolamine 2-acylhydrolase | H2O + O-1-Alk-1-enyl-2-acyl-sn-glycero-3-phosphoethanolamine ⇌ Carboxylate + 1-(1-Alkenyl)-sn-glycero-3-phosphoethanolamine | unknownCompartment1 | - | WP_102299109.1 | -
R07387: plasmanylcholine 2-acylhydrolase | H2O + 1-Radyl-2-acyl-sn-glycero-3-phosphocholine ⇌ Carboxylate + 1-Organyl-2-lyso-sn-glycero-3-phosphocholine | unknownCompartment1 | - | WP_102299109.1 | -
R03438: Acyl-CoA:1-alkyl-sn-glycero-3-phosphocholine O-acyltransferase | Acyl-CoA + 1-Organyl-2-lyso-sn-glycero-3-phosphocholine ⇌ CoA + 1-Radyl-2-acyl-sn-glycero-3-phosphocholine | unknownCompartment1 | - | - | -

Genes: WP_102297251.1, WP_102299109.1